Cardiolipin Biosynthesis CL(20:4(5Z,8Z,11Z,14Z)/22:6(4Z,7Z,10Z,13Z,16Z,19Z)/16:0/20:2(11Z,14Z)) (SMP0343726)

Organism: Mus musculus
Category: Metabolite Pathway / Metabolic

Summary
Cardiolipin (CL) is an important component of the inner mitochondrial membrane where it constitutes about 20% of the total lipid composition. It is essential for the optimal function of numerous enzymes that are involved in mitochondrial energy metabolism (Wikipedia). Cardiolipin biosynthesis occurs mainly in the mitochondria, but there also exists an alternative synthesis route for CDP-diacylglycerol that takes place in the endoplasmic reticulum. This second route may supplement this pathway. All membrane-localized enzymes are coloured dark green in the image. First, dihydroxyacetone phosphate (or glycerone phosphate) from glycolysis is used by the cytosolic enzyme glycerol-3-phosphate dehydrogenase [NAD(+)] to synthesize sn-glycerol 3-phosphate. Second, the mitochondrial outer membrane enzyme glycerol-3-phosphate acyltransferase esterifies an acyl-group to the sn-1 position of sn-glycerol 3-phosphate to form 1-acyl-sn-glycerol 3-phosphate (lysophosphatidic acid or LPA). Third, the enzyme 1-acyl-sn-glycerol-3-phosphate acyltransferase converts LPA into phosphatidic acid (PA or 1,2-diacyl-sn-glycerol 3-phosphate) by esterifying an acyl-group to the sn-2 position of the glycerol backbone. PA is then transferred to the inner mitochondrial membrane to continue cardiolipin synthesis. Fourth, magnesium-dependent phosphatidate cytidylyltransferase catalyzes the conversion of PA into CDP-diacylglycerol. Fifth, CDP-diacylglycerol--glycerol-3-phosphate 3-phosphatidyltransferase synthesizes phosphatidylglycerophosphate (PGP). Sixth, phosphatidylglycerophosphatase and protein-tyrosine phosphatase dephosphorylates PGP to form phosphatidylglycerol (PG). Last, cardiolipin synthase catalyzes the synthesis of cardiolipin by transferring a phosphatidyl group from a second CDP-diacylglycerol to PG. It requires a divalent metal cation cofactor.

Reactions among these elements
1. Dihydroxyacetone phosphate + NADH => Glycerol 3-phosphate + NAD; catalysed by Glycerol-3-phosphate dehydrogenase [NAD(+)], cytoplasmic (Gpd1)
2. Arachidonyl-CoA + Glycerol 3-phosphate => Coenzyme A + LysoPA(20:4(5Z,8Z,11Z,14Z)/0:0); catalysed by Glycerol-3-phosphate acyltransferase (Gpam)
3. LysoPA(20:4(5Z,8Z,11Z,14Z)/0:0) + Docosahexaenoyl-CoA => PA(20:4(5Z,8Z,11Z,14Z)/22:6(4Z,7Z,10Z,13Z,16Z,19Z)) + Coenzyme A; catalysed by 1-Acyl-sn-glycerol-3-phosphate acyltransferase epsilon (Agpat5)
4. Cytidine triphosphate + PA(20:4(5Z,8Z,11Z,14Z)/22:6(4Z,7Z,10Z,13Z,16Z,19Z)) => Pyrophosphate + CDP-DG(20:4(5Z,8Z,11Z,14Z)/22:6(4Z,7Z,10Z,13Z,16Z,19Z)); catalysed by Phosphatidate cytidylyltransferase 2 (Cds2)
5. CDP-DG(20:4(5Z,8Z,11Z,14Z)/22:6(4Z,7Z,10Z,13Z,16Z,19Z)) + Glycerol 3-phosphate => PGP(20:4(5Z,8Z,11Z,14Z)/22:6(4Z,7Z,10Z,13Z,16Z,19Z)) + Cytidine monophosphate; catalysed by CDP-diacylglycerol--glycerol-3-phosphate 3-phosphatidyltransferase, mitochondrial (Pgs1)

Proteins
Glycerol-3-phosphate dehydrogenase [NAD(+)], cytoplasmic (Gpd1, P13707); Glycerol-3-phosphate dehydrogenase [NAD(+)], cytoplasmic (Gpd1, Q5DTS5); 1-Acyl-sn-glycerol-3-phosphate acyltransferase epsilon (Agpat5, Q9D1E8); 1-acyl-sn-glycerol-3-phosphate acyltransferase epsilon (Agpat5, Q8CGN6); Phosphatidate cytidylyltransferase 2 (Cds2, Q99L43); Phosphatidate cytidylyltransferase 2 (Cds2, Q6NSU1); CDP-diacylglycerol--glycerol-3-phosphate 3-phosphatidyltransferase, mitochondrial (Pgs1, Q8BHF7); CDP-diacylglycerol--glycerol-3-phosphate 3-phosphatidyltransferase, mitochondrial (Pgs1, Q8R4R7); Phosphatidylglycerophosphatase and protein-tyrosine phosphatase 1 (Ptpmt1, Q66GT5); Phosphatidylglycerophosphatase and protein-tyrosine phosphatase 1 (Ptpmt1, Q9D622); Glycerol-3-phosphate acyltransferase; Cardiolipin synthase

Genes in the diagram
Gpam, Crls1

Metabolites
Arachidonyl-CoA; CDP-DG(20:4(5Z,8Z,11Z,14Z)/22:6(4Z,7Z,10Z,13Z,16Z,19Z)); Coenzyme A; Cytidine monophosphate; Cytidine triphosphate; Dihydroxyacetone phosphate; Docosahexaenoyl-CoA; Glycerol 3-phosphate; Hydrogen Ion; LysoPA(20:4(5Z,8Z,11Z,14Z)/0:0); NAD; NADH; PA(20:4(5Z,8Z,11Z,14Z)/22:6(4Z,7Z,10Z,13Z,16Z,19Z)); PG(16:0/16:0); PGP(20:4(5Z,8Z,11Z,14Z)/22:6(4Z,7Z,10Z,13Z,16Z,19Z)); Phosphate; Pyrophosphate; Water

References
PMID 3027100, PMID 3755721, PMID 3015943, PMID 1721057, PMID 16682971, PMID 16141072